One subsystem of O_splanchnicus (behzadk/ParaGEM), a genome-scale metabolic model of an organism or community that the file does not name: 88 reactions and 9 genes.
The model file names no subsystems; reactions are grouped by the subsystem or pathway that their identifiers have in BiGG, VMH, KEGG or MetaCyc, so a group may be only a fragment of its pathway.

reaction | equation | compartment | EC | gene rule | PMID
2-acyl-glycerophospho-ethanolamine acyltransferase (n-C12:0) | 2-Acyl-sn-glycero-3-phosphoethanolamine (n-C12:0) + ATP + Dodecanoate (n-C12:0) → AMP + Phosphatidylethanolamine (didodecanoyl, n-C12:0) + Diphosphate | cytosol | - | ADY32348_1 | -
2-acyl-glycerophospho-ethanolamine acyltransferase (n-C14:0) | 2-Acyl-sn-glycero-3-phosphoethanolamine (n-C14:0) + ATP + Tetradecanoate (n-C14:0) → AMP + Phosphatidylethanolamine (ditetradecanoyl, n-C14:0) + Diphosphate | cytosol | - | ADY32348_1 | -
2-acyl-glycerophospho-ethanolamine acyltransferase (n-C14:1) | 2-Acyl-sn-glycero-3-phosphoethanolamine (n-C14:1) + ATP + Tetradecenoate (n-C14:1) → AMP + Phosphatidylethanolamine (ditetradec-7-enoyl, n-C14:1) + Diphosphate | cytosol | - | ADY32348_1 | -
2-acyl-glycerophospho-glycerol acyltransferase (n-C12:0) | 2-Acyl-sn-glycero-3-phosphoglycerol (n-C12:0) + ATP + Dodecanoate (n-C12:0) → AMP + Phosphatidylglycerol (didodecanoyl, n-C12:0) + Diphosphate | cytosol | - | ADY32348_1 | -
2-acyl-glycerophospho-glycerol acyltransferase (n-C14:0) | 2-Acyl-sn-glycero-3-phosphoglycerol (n-C14:0) + ATP + Tetradecanoate (n-C14:0) → AMP + Phosphatidylglycerol (ditetradecanoyl, n-C14:0) + Diphosphate | cytosol | - | ADY32348_1 | -
2-acyl-glycerophospho-glycerol acyltransferase (n-C14:1) | 2-Acyl-sn-glycero-3-phosphoglycerol (n-C14:1) + ATP + Tetradecenoate (n-C14:1) → AMP + Phosphatidylglycerol (ditetradec-7-enoyl, n-C14:1) + Diphosphate | cytosol | - | ADY32348_1 | -
Lysophospholipase L2 (2-acylglycerophosphoethanolamine, n-C16:0) | 2-Acyl-sn-glycero-3-phosphoethanolamine (n-C16:0) + H2O → Sn-Glycero-3-phosphoethanolamine + H+ + Hexadecanoate (n-C16:0) | cytosol | 3.1.1.5 | ADY32772_1 | -
Glycerophosphodiester phosphodiesterase (Glycerophosphoethanolamine) | Sn-Glycero-3-phosphoethanolamine + H2O → Ethanolamine + Glycerol 3-phosphate + H+ | cytosol | 3.1.4.46 | ADY32244_1 or ADY34294_1 | -
Glycerol-3-phosphate acyltransferase (C12:0) | Dodecanoyl-ACP (n-C12:0ACP) + Glycerol 3-phosphate → 1-dodecanoyl-sn-glycerol 3-phosphate + Acyl carrier protein | cytosol | 2.3.1.15 | - | -
1-tetradecanoyl-sn-glycerol 3-phosphate O-acyltransferase (n-C12:0) | 1-dodecanoyl-sn-glycerol 3-phosphate + Dodecanoyl-ACP (n-C12:0ACP) → Acyl carrier protein + 1,2-didodecanoyl-sn-glycerol 3-phosphate | cytosol | 2.3.1.51 | - | -
CDP-diacylglycerol synthetase (n-C12:0) | CTP + H+ + 1,2-didodecanoyl-sn-glycerol 3-phosphate → CDP-1,2-didodecanoylglycerol + Diphosphate | cytosol | 2.7.7.41 | ADY31594_1 or ADY31685_1 | -
CDP-Diacylglycerol pyrophostatase (n-C12:0) | CDP-1,2-didodecanoylglycerol + H2O → CMP + 2 H+ + 1,2-didodecanoyl-sn-glycerol 3-phosphate | cytosol | 3.6.1.26 | - | -
Glycerol-3-phosphate acyltransferase (C14:0) | Glycerol 3-phosphate + Myristoyl-ACP (n-C14:0ACP) → 1-tetradecanoyl-sn-glycerol 3-phosphate + Acyl carrier protein | cytosol | 2.3.1.15 | - | -
1-tetradecanoyl-sn-glycerol 3-phosphate O-acyltransferase (n-C14:0) | 1-tetradecanoyl-sn-glycerol 3-phosphate + Myristoyl-ACP (n-C14:0ACP) → Acyl carrier protein + 1,2-ditetradecanoyl-sn-glycerol 3-phosphate | cytosol | 2.3.1.51 | - | -
CDP-diacylglycerol synthetase (n-C14:0) | CTP + H+ + 1,2-ditetradecanoyl-sn-glycerol 3-phosphate → CDP-1,2-ditetradecanoylglycerol + Diphosphate | cytosol | 2.7.7.41 | ADY31594_1 or ADY31685_1 | -
CDP-Diacylglycerol pyrophostatase (n-C14:0) | CDP-1,2-ditetradecanoylglycerol + H2O → CMP + 2 H+ + 1,2-ditetradecanoyl-sn-glycerol 3-phosphate | cytosol | 3.6.1.26 | - | -
Glycerol-3-phosphate acyltransferase (C14:1) | Glycerol 3-phosphate + Cis-tetradec-7-enoyl-[acyl-carrier protein] (n-C14:1) → 1-tetradec-7-enoyl-sn-glycerol 3-phosphate + Acyl carrier protein | cytosol | 2.3.1.15 | - | -
1-tetradec-7-enoyl-sn-glycerol 3-phosphate O-acyltransferase (n-C14:1) | 1-tetradec-7-enoyl-sn-glycerol 3-phosphate + Cis-tetradec-7-enoyl-[acyl-carrier protein] (n-C14:1) → Acyl carrier protein + 1,2-ditetradec-7-enoyl-sn-glycerol 3-phosphate | cytosol | 2.3.1.51 | - | -
CDP-diacylglycerol synthetase (n-C14:1) | CTP + H+ + 1,2-ditetradec-7-enoyl-sn-glycerol 3-phosphate → CDP-1,2-ditetradec-7-enoylglycerol + Diphosphate | cytosol | 2.7.7.41 | ADY31594_1 | -
CDP-Diacylglycerol pyrophostatase (n-C14:1) | CDP-1,2-ditetradec-7-enoylglycerol + H2O → CMP + 2 H+ + 1,2-ditetradec-7-enoyl-sn-glycerol 3-phosphate | cytosol | 3.6.1.26 | - | -
Glycerol-3-phosphate acyltransferase (C16:0) | Glycerol 3-phosphate + Palmitoyl-ACP (n-C16:0ACP) → 1-hexadecanoyl-sn-glycerol 3-phosphate + Acyl carrier protein | cytosol | 2.3.1.15 | - | -
1-hexadecanoyl-sn-glycerol 3-phosphate O-acyltransferase (n-C16:0) | 1-hexadecanoyl-sn-glycerol 3-phosphate + Palmitoyl-ACP (n-C16:0ACP) → Acyl carrier protein + 1,2-dihexadecanoyl-sn-glycerol 3-phosphate | cytosol | 2.3.1.51 | - | -
CDP-diacylglycerol synthetase (n-C16:0) | CTP + H+ + 1,2-dihexadecanoyl-sn-glycerol 3-phosphate → CDP-1,2-dihexadecanoylglycerol + Diphosphate | cytosol | 2.7.7.41 | ADY31594_1 or ADY31685_1 | -
Phosphatidylglycerol synthase (n-C16:0) | CDP-1,2-dihexadecanoylglycerol + Glycerol 3-phosphate → CMP + H+ + Phosphatidylglycerophosphate (dihexadecanoyl, n-C16:0) | cytosol | 2.7.8.5 | - | -
Phosphatidylserine syntase (n-C16:0) | CDP-1,2-dihexadecanoylglycerol + L-Serine → CMP + H+ + Phosphatidylserine (dihexadecanoyl, n-C16:0) | cytosol | 2.7.8.8 | - | -
Phosphatidylserine decarboxylase (n-C16:0) | H+ + Phosphatidylserine (dihexadecanoyl, n-C16:0) → CO2 + Phosphatidylethanolamine (dihexadecanoyl, n-C16:0) | cytosol | 4.1.1.65 | ADY31593_1 | -
Glycerol-3-phosphate acyltransferase (C16:1) | Glycerol 3-phosphate + Cis-hexadec-9-enoyl-[acyl-carrier protein] (n-C16:1) → 1-hexadec-9-enoyl-sn-glycerol 3-phosphate + Acyl carrier protein | cytosol | 2.3.1.15 | - | -
1-hexadec-7-enoyl-sn-glycerol 3-phosphate O-acyltransferase (n-C16:1) | 1-hexadec-9-enoyl-sn-glycerol 3-phosphate + Cis-hexadec-9-enoyl-[acyl-carrier protein] (n-C16:1) → Acyl carrier protein + 1,2-dihexadec-9-enoyl-sn-glycerol 3-phosphate | cytosol | 2.3.1.51 | - | -
CDP-diacylglycerol synthetase (n-C16:1) | CTP + H+ + 1,2-dihexadec-9-enoyl-sn-glycerol 3-phosphate → CDP-1,2-dihexadec-9-enoylglycerol + Diphosphate | cytosol | 2.7.7.41 | ADY31594_1 or ADY31685_1 | -
Phosphatidylglycerol synthase (n-C16:1) | CDP-1,2-dihexadec-9-enoylglycerol + Glycerol 3-phosphate → CMP + H+ + Phosphatidylglycerophosphate (dihexadec-9-enoyl, n-C16:1) | cytosol | 2.7.8.5 | - | -
Phosphatidylserine syntase (n-C16:1) | CDP-1,2-dihexadec-9-enoylglycerol + L-Serine → CMP + H+ + Phosphatidylserine (dihexadec-9-enoyl, n-C16:1) | cytosol | 2.7.8.8 | - | -
Phosphatidylserine decarboxylase (n-C16:1) | H+ + Phosphatidylserine (dihexadec-9-enoyl, n-C16:1) → CO2 + Phosphatidylethanolamine (dihexadec-9enoyl, n-C16:1) | cytosol | 4.1.1.65 | ADY31593_1 | -
Glycerol-3-phosphate acyltransferase (C18:0) | Glycerol 3-phosphate + Octadecanoyl-ACP (n-C18:0ACP) → 1-octadecanoyl-sn-glycerol 3-phosphate + Acyl carrier protein | cytosol | 2.3.1.15 | - | -
1-octadecanoyl-sn-glycerol 3-phosphate O-acyltransferase (n-C18:0) | 1-octadecanoyl-sn-glycerol 3-phosphate + Octadecanoyl-ACP (n-C18:0ACP) → Acyl carrier protein + 1,2-dioctadecanoyl-sn-glycerol 3-phosphate | cytosol | 2.3.1.51 | - | -
CDP-diacylglycerol synthetase (n-C18:0) | CTP + H+ + 1,2-dioctadecanoyl-sn-glycerol 3-phosphate → CDP-1,2-dioctadecanoylglycerol + Diphosphate | cytosol | 2.7.7.41 | ADY31594_1 or ADY31685_1 | -
Phosphatidylserine syntase (n-C18:0) | CDP-1,2-dioctadecanoylglycerol + L-Serine → CMP + H+ + Phosphatidylserine (dioctadecanoyl, n-C18:0) | cytosol | 2.7.8.8 | - | -
Phosphatidylserine decarboxylase (n-C18:0) | H+ + Phosphatidylserine (dioctadecanoyl, n-C18:0) → CO2 + Phosphatidylethanolamine (dioctadecanoyl, n-C18:0) | cytosol | 4.1.1.65 | ADY31593_1 | -
Glycerol-3-phosphate acyltransferase (C18:1) | Glycerol 3-phosphate + Cis-octadec-11-enoyl-[acyl-carrier protein] (n-C18:1) → 1-octadec-11-enoyl-sn-glycerol 3-phosphate + Acyl carrier protein | cytosol | 2.3.1.15 | - | -
1-octadec-7-enoyl-sn-glycerol 3-phosphate O-acyltransferase (n-C18:1) | 1-octadec-11-enoyl-sn-glycerol 3-phosphate + Cis-octadec-11-enoyl-[acyl-carrier protein] (n-C18:1) → Acyl carrier protein + 1,2-dioctadec-11-enoyl-sn-glycerol 3-phosphate | cytosol | 2.3.1.51 | - | -
CDP-diacylglycerol synthetase (n-C18:1) | CTP + H+ + 1,2-dioctadec-11-enoyl-sn-glycerol 3-phosphate → CDP-1,2-dioctadec-11-enoylglycerol + Diphosphate | cytosol | 2.7.7.41 | ADY31594_1 or ADY31685_1 | -
CDP-Diacylglycerol pyrophostatase (n-C18:1) | CDP-1,2-dioctadec-11-enoylglycerol + H2O → CMP + 2 H+ + 1,2-dioctadec-11-enoyl-sn-glycerol 3-phosphate | cytosol | 3.6.1.26 | - | -
Phosphatidylglycerol synthase (n-C18:1) | CDP-1,2-dioctadec-11-enoylglycerol + Glycerol 3-phosphate → CMP + H+ + Phosphatidylglycerophosphate (dioctadec-11-enoyl, n-C18:1) | cytosol | 2.7.8.5 | - | -
Glycerol-3-phosphate dehydrogenase (NAD) | Glycerol 3-phosphate + NAD+ ⇌ Dihydroxyacetone phosphate + H+ + NADH | cytosol | 1.1.1.94 | ADY32700_1 | -
2-acyl-glycerophospho-ethanolamine acyltransferase (n-C16:0) | 2-Acyl-sn-glycero-3-phosphoethanolamine (n-C16:0) + ATP + Hexadecanoate (n-C16:0) → AMP + Phosphatidylethanolamine (dihexadecanoyl, n-C16:0) + Diphosphate | cytosol | 2.3.1.40 | ADY32348_1 | -
2-acyl-glycerophospho-glycerol acyltransferase (n-C16:0) | 2-Acyl-sn-glycero-3-phosphoglycerol (n-C16:0) + ATP + Hexadecanoate (n-C16:0) → AMP + Phosphatidylglycerol (dihexadecanoyl, n-C16:0) + Diphosphate | cytosol | - | ADY32348_1 | -
Lysophospholipase L2 (2-acylglycerophosphoethanolamine, n-C18:0) | 2-Acyl-sn-glycero-3-phosphoethanolamine (n-C18:0) + H2O → Sn-Glycero-3-phosphoethanolamine + H+ + Octadecanoate (n-C18:0) | cytosol | 3.1.1.5 | ADY32772_1 | -
2-acyl-glycerophospho-ethanolamine acyltransferase (n-C18:0) | 2-Acyl-sn-glycero-3-phosphoethanolamine (n-C18:0) + ATP + Octadecanoate (n-C18:0) → AMP + Phosphatidylethanolamine (dioctadecanoyl, n-C18:0) + Diphosphate | cytosol | 2.3.1.40 | ADY32348_1 | -
2-acyl-glycerophospho-glycerol acyltransferase (n-C18:0) | 2-Acyl-sn-glycero-3-phosphoglycerol (n-C18:0) + ATP + Octadecanoate (n-C18:0) → AMP + Phosphatidylglycerol (dioctadecanoyl, n-C18:0) + Diphosphate | cytosol | - | ADY32348_1 | -
Lysophospholipase L2 (2-acylglycerophosphoglycerol, n-C16:0) | 2-Acyl-sn-glycero-3-phosphoglycerol (n-C16:0) + H2O → Glycerophosphoglycerol + H+ + Hexadecanoate (n-C16:0) | cytosol | - | - | -
Glycerophosphodiester phosphodiesterase (Glycerophosphoglycerol) | Glycerophosphoglycerol + H2O → Glycerol + Glycerol 3-phosphate + H+ | cytosol | 3.1.4.46 | ADY32244_1 or ADY34294_1 | -
Lysophospholipase L2 (2-acylglycerophosphoglycerol, n-C16:1) | 2-Acyl-sn-glycero-3-phosphoglycerol (n-C16:1) + H2O → Glycerophosphoglycerol + H+ + Hexadecenoate (n-C16:1) | cytosol | - | - | -
2-acyl-glycerophospho-ethanolamine acyltransferase (n-C16:1) | 2-Acyl-sn-glycero-3-phosphoethanolamine (n-C16:1) + ATP + Hexadecenoate (n-C16:1) → AMP + Phosphatidylethanolamine (dihexadec-9enoyl, n-C16:1) + Diphosphate | cytosol | - | ADY32348_1 | -
2-acyl-glycerophospho-glycerol acyltransferase (n-C16:1) | 2-Acyl-sn-glycero-3-phosphoglycerol (n-C16:1) + ATP + Hexadecenoate (n-C16:1) → AMP + Phosphatidylglycerol (dihexadec-9-enoyl, n-C16:1) + Diphosphate | cytosol | - | ADY32348_1 | -
Lysophospholipase L2 (2-acylglycerophosphoglycerol, n-C18:1) | 2-Acyl-sn-glycero-3-phosphoglycerol (n-C18:1) + H2O → Glycerophosphoglycerol + H+ + Octadecenoate (n-C18:1) | cytosol | - | - | -
2-acyl-glycerophospho-ethanolamine acyltransferase (n-C18:1) | 2-Acyl-sn-glycero-3-phosphoethanolamine (n-C18:1) + ATP + Octadecenoate (n-C18:1) → AMP + Phosphatidylethanolamine (dioctadec-11-enoyl, n-C18:1) + Diphosphate | cytosol | - | ADY32348_1 | -
2-acyl-glycerophospho-glycerol acyltransferase (n-C18:1) | 2-Acyl-sn-glycero-3-phosphoglycerol (n-C18:1) + ATP + Octadecenoate (n-C18:1) → AMP + Phosphatidylglycerol (dioctadec-11-enoyl, n-C18:1) + Diphosphate | cytosol | - | ADY32348_1 | -
Phosphatidylglycerol phosphate phosphatase (periplasm, n-C16:0) | H2O + Phosphatidylglycerophosphate (dihexadecanoyl, n-C16:0) → Phosphatidylglycerol (dihexadecanoyl, n-C16:0) + Phosphate | periplasm | 3.1.3.27 | - | -
Phospholipase A1 (phosphatidylglycerol, n-C16:0) (periplasm) | H2O + Phosphatidylglycerol (dihexadecanoyl, n-C16:0) → 2-Acyl-sn-glycero-3-phosphoglycerol (n-C16:0) + H+ + Hexadecanoate (n-C16:0) | periplasm | - | ADY31489_1 | -
Phosphatidylglycerol phosphate phosphatase (periplasm, n-C16:1) | H2O + Phosphatidylglycerophosphate (dihexadec-9-enoyl, n-C16:1) → Phosphatidylglycerol (dihexadec-9-enoyl, n-C16:1) + Phosphate | periplasm | 3.1.3.27 | - | -
Phospholipase A1 (phosphatidylglycerol, n-C16:1) (periplasm) | H2O + Phosphatidylglycerol (dihexadec-9-enoyl, n-C16:1) → 2-Acyl-sn-glycero-3-phosphoglycerol (n-C16:1) + H+ + Hexadecenoate (n-C16:1) | periplasm | - | ADY31489_1 | -
Phosphatidylglycerol phosphate phosphatase (periplasm, n-C18:1) | H2O + Phosphatidylglycerophosphate (dioctadec-11-enoyl, n-C18:1) → Phosphatidylglycerol (dioctadec-11-enoyl, n-C18:1) + Phosphate | periplasm | 3.1.3.27 | - | -
Phospholipase A1 (phosphatidylglycerol, n-C18:1) (periplasm) | H2O + Phosphatidylglycerol (dioctadec-11-enoyl, n-C18:1) → 2-Acyl-sn-glycero-3-phosphoglycerol (n-C18:1) + H+ + Octadecenoate (n-C18:1) | periplasm | - | ADY31489_1 | -
Phospholipase A1 (phosphatidylethanolamine, n-C12:0) (periplasm) | H2O + Phosphatidylethanolamine (didodecanoyl, n-C12:0) → 2-Acyl-sn-glycero-3-phosphoethanolamine (n-C12:0) + Dodecanoate (n-C12:0) + H+ | periplasm | - | ADY31489_1 | -
Phospholipase A1 (phosphatidylethanolamine, n-C14:0) (periplasm) | H2O + Phosphatidylethanolamine (ditetradecanoyl, n-C14:0) → 2-Acyl-sn-glycero-3-phosphoethanolamine (n-C14:0) + H+ + Tetradecanoate (n-C14:0) | periplasm | - | ADY31489_1 | -
Phospholipase A1 (phosphatidylethanolamine, n-C14:1) (periplasm) | H2O + Phosphatidylethanolamine (ditetradec-7-enoyl, n-C14:1) → 2-Acyl-sn-glycero-3-phosphoethanolamine (n-C14:1) + H+ + Tetradecenoate (n-C14:1) | periplasm | - | ADY31489_1 | -
Phospholipase A1 (phosphatidylethanolamine, n-C16:0) (periplasm) | H2O + Phosphatidylethanolamine (dihexadecanoyl, n-C16:0) → 2-Acyl-sn-glycero-3-phosphoethanolamine (n-C16:0) + H+ + Hexadecanoate (n-C16:0) | periplasm | 3.1.1.32 | ADY31489_1 | -
Phospholipase A1 (phosphatidylethanolamine, n-C16:1) (periplasm) | H2O + Phosphatidylethanolamine (dihexadec-9enoyl, n-C16:1) → 2-Acyl-sn-glycero-3-phosphoethanolamine (n-C16:1) + H+ + Hexadecenoate (n-C16:1) | periplasm | - | ADY31489_1 | -
Phospholipase A1 (phosphatidylethanolamine, n-C18:0) (periplasm) | H2O + Phosphatidylethanolamine (dioctadecanoyl, n-C18:0) → 2-Acyl-sn-glycero-3-phosphoethanolamine (n-C18:0) + H+ + Octadecanoate (n-C18:0) | periplasm | 3.1.1.32 | ADY31489_1 | -
Phospholipase A1 (phosphatidylethanolamine, n-C18:1) (periplasm) | H2O + Phosphatidylethanolamine (dioctadec-11-enoyl, n-C18:1) → 2-Acyl-sn-glycero-3-phosphoethanolamine (n-C18:1) + H+ + Octadecenoate (n-C18:1) | periplasm | - | ADY31489_1 | -
Phospholipase A1 (phosphatidylglycerol, n-C12:0) (periplasm) | H2O + Phosphatidylglycerol (didodecanoyl, n-C12:0) → 2-Acyl-sn-glycero-3-phosphoglycerol (n-C12:0) + Dodecanoate (n-C12:0) + H+ | periplasm | - | ADY31489_1 | -
Phospholipase A1 (phosphatidylglycerol, n-C14:0) (periplasm) | H2O + Phosphatidylglycerol (ditetradecanoyl, n-C14:0) → 2-Acyl-sn-glycero-3-phosphoglycerol (n-C14:0) + H+ + Tetradecanoate (n-C14:0) | periplasm | - | ADY31489_1 | -
Phospholipase A1 (phosphatidylglycerol, n-C14:1) (periplasm) | H2O + Phosphatidylglycerol (ditetradec-7-enoyl, n-C14:1) → 2-Acyl-sn-glycero-3-phosphoglycerol (n-C14:1) + H+ + Tetradecenoate (n-C14:1) | periplasm | - | ADY31489_1 | -
Phospholipase A1 (phosphatidylglycerol, n-C18:0) (periplasm) | H2O + Phosphatidylglycerol (dioctadecanoyl, n-C18:0) → 2-Acyl-sn-glycero-3-phosphoglycerol (n-C18:0) + H+ + Octadecanoate (n-C18:0) | periplasm | - | ADY31489_1 | -
Phospholipase A2 (phosphatidate, n-C12:0) (periplasm) | H2O + 1,2-didodecanoyl-sn-glycerol 3-phosphate → 1-dodecanoyl-sn-glycerol 3-phosphate + Dodecanoate (n-C12:0) + H+ | periplasm | 3.1.1.4 | ADY31489_1 | -
Lysophospholipase L1 (2-acylglycerophosphotidate, n-C12:0) (periplasm) | 1-dodecanoyl-sn-glycerol 3-phosphate + H2O → Dodecanoate (n-C12:0) + Glycerol 3-phosphate + H+ | periplasm | 3.1.1.5 | - | -
Phospholipase A2 (phosphatidate, n-C14:0) (periplasm) | H2O + 1,2-ditetradecanoyl-sn-glycerol 3-phosphate → 1-tetradecanoyl-sn-glycerol 3-phosphate + H+ + Tetradecanoate (n-C14:0) | periplasm | 3.1.1.4 | ADY31489_1 | -
Lysophospholipase L1 (2-acylglycerophosphotidate, n-C14:0) (periplasm) | 1-tetradecanoyl-sn-glycerol 3-phosphate + H2O → Glycerol 3-phosphate + H+ + Tetradecanoate (n-C14:0) | periplasm | 3.1.1.5 | - | -
Phospholipase A2 (phosphatidate, n-C14:1) (periplasm) | H2O + 1,2-ditetradec-7-enoyl-sn-glycerol 3-phosphate → 1-tetradec-7-enoyl-sn-glycerol 3-phosphate + H+ + Tetradecenoate (n-C14:1) | periplasm | 3.1.1.4 | ADY31489_1 | -
Lysophospholipase L1 (2-acylglycerophosphotidate, n-C14:1) (periplasm) | 1-tetradec-7-enoyl-sn-glycerol 3-phosphate + H2O → Glycerol 3-phosphate + H+ + Tetradecenoate (n-C14:1) | periplasm | 3.1.1.5 | - | -
Phospholipase A2 (phosphatidate, n-C16:0) (periplasm) | H2O + 1,2-dihexadecanoyl-sn-glycerol 3-phosphate → 1-hexadecanoyl-sn-glycerol 3-phosphate + H+ + Hexadecanoate (n-C16:0) | periplasm | 3.1.1.4 | ADY31489_1 | -
Lysophospholipase L1 (2-acylglycerophosphotidate, n-C16:0) (periplasm) | 1-hexadecanoyl-sn-glycerol 3-phosphate + H2O → Glycerol 3-phosphate + H+ + Hexadecanoate (n-C16:0) | periplasm | 3.1.1.5 | - | -
Phospholipase A2 (phosphatidate, n-C16:1) (periplasm) | H2O + 1,2-dihexadec-9-enoyl-sn-glycerol 3-phosphate → 1-hexadec-9-enoyl-sn-glycerol 3-phosphate + H+ + Hexadecenoate (n-C16:1) | periplasm | - | ADY31489_1 | -
Lysophospholipase L1 (2-acylglycerophosphotidate, n-C16:1) (periplasm) | 1-hexadec-9-enoyl-sn-glycerol 3-phosphate + H2O → Glycerol 3-phosphate + H+ + Hexadecenoate (n-C16:1) | periplasm | - | - | -
Phospholipase A2 (phosphatidate, n-C18:0) (periplasm) | H2O + 1,2-dioctadecanoyl-sn-glycerol 3-phosphate → 1-octadecanoyl-sn-glycerol 3-phosphate + H+ + Octadecanoate (n-C18:0) | periplasm | 3.1.1.4 | ADY31489_1 | -
Lysophospholipase L1 (2-acylglycerophosphotidate, n-C18:0) (periplasm) | 1-octadecanoyl-sn-glycerol 3-phosphate + H2O → Glycerol 3-phosphate + H+ + Octadecanoate (n-C18:0) | periplasm | 3.1.1.5 | - | -
Phospholipase A2 (phosphatidate, n-C18:1) (periplasm) | H2O + 1,2-dioctadec-11-enoyl-sn-glycerol 3-phosphate → 1-octadec-11-enoyl-sn-glycerol 3-phosphate + H+ + Octadecenoate (n-C18:1) | periplasm | - | ADY31489_1 | -
Lysophospholipase L1 (2-acylglycerophosphotidate, n-C18:1) (periplasm) | 1-octadec-11-enoyl-sn-glycerol 3-phosphate + H2O → Glycerol 3-phosphate + H+ + Octadecenoate (n-C18:1) | periplasm | - | - | -
Sulfite reductase | 5 H+ + 3 NADH + Sulfite → 3 H2O + Hydrogen sulfide + 3 NAD+ | cytosol | - | - | -

Genes: ADY32348_1, ADY31594_1, ADY31685_1, ADY32700_1, ADY32244_1, ADY34294_1, ADY32772_1, ADY31489_1, ADY31593_1

Subsystem: Glycerophospholipid metabolism